One subsystem of AGORA2 Streptococcus salivarius SK126, a genome-scale metabolic model of Streptococcus salivarius SK126, version 2.01: 4 reactions and 4 genes.

1. Dimethylallyltranstransferase, EC 2.5.1.1
   Dimethylallyl diphosphate + Isopentenyl diphosphate -> Geranyl diphosphate + Diphosphate  (cytosol)
   Genes: unknown gene and STRSA0001_RS02195 and unknown genes
   Rhea 22411; KEGG R01658; MetaNetX MNXR97512

2. Geranyltranstransferase, EC 2.5.1.10
   Geranyl diphosphate + Isopentenyl diphosphate -> Farnesyl diphosphate + Diphosphate  (cytosol)
   Genes: (STRSA0001_RS02195 and unknown genes or STRSA0001_RS02195
   Rhea 19364; KEGG R02003; MetaNetX MNXR99634

3. Farnesyltranstransferase (Trans, Trans, Cis-Geranylgeranyl Diphosphate-Generating), EC 2.5.1.-
   Farnesyl diphosphate + Isopentenyl diphosphate -> Diphosphate + trans,trans,cis-Geranylgeranyl diphosphate  (cytosol)
   Genes: STRSA0001_RS00645
   MetaNetX MNXR99666

4. Squalene epoxidase (nad[c])
   proton + Nicotinamide adenine dinucleotide - reduced + O2 + squalene -> (S)-2,3-epoxysqualene + Water + Nicotinamide adenine dinucleotide  (cytosol)
   Genes: WP_002885749.1 or WP_002884006.1
   MetaNetX MNXR4898

Genes: STRSA0001_RS02195, STRSA0001_RS00645, WP_002885749.1, WP_002884006.1

Subsystem: Cholesterol metabolism